One subsystem of AGORA2 Enterococcus faecium UAA1484, a genome-scale metabolic model of Enterococcus faecium UAA1484, version 2.01: 11 reactions and 11 genes.

reaction | equation | compartment | EC | gene rule | PMID
N-Acetylglucosamine Kinase | N-acetyl-D-glucosamine + ATP => N-acetyl-D-glucosamine 6-phosphate(2-) + ADP + H+ | cytosol | 2.7.1.59 | - | -
N-Acetylglucosamine-6-Phosphate Deacetylase | N-acetyl-D-glucosamine 6-phosphate(2-) + H2O => Acetate + D-Glucosamine 6-phosphate | cytosol | 3.5.1.25 | UA7_RS05930 | -
Glucosamine-6-Phosphate Deaminase | D-Glucosamine 6-phosphate + H2O => D-Fructose 6-phosphate + Ammonium | cytosol | 3.5.99.6 | UA7_RS11865 | -
Glutamine-Fructose-6-Phosphate Transaminase | D-Fructose 6-phosphate + L-glutamine => D-Glucosamine 6-phosphate + L-glutamate | cytosol | 2.6.1.16 | 1158555.3.1835.peg | -
N-acetylmannosamine 6-phosphate epimerase | N-acetyl-D-mannosamine 6-phosphate(2-) <=> N-acetyl-D-glucosamine 6-phosphate(2-) | cytosol | 5.1.3.9 | UA7_RS07310 or UA7_RS04250 | -
N-Acetyl-D-Mannosamine Kinase | N-acetyl-D-mannosamine + ATP => N-acetyl-D-mannosamine 6-phosphate(2-) + ADP + H+ | cytosol | 2.7.1.60 | UA7_RS09860 | -
UDP-N-Acetylglucosamine Diphosphorylase | N-Acetyl-D-glucosamine 1-phosphate + H+ + UTP => Diphosphate + UDP-N-acetyl-alpha-D-glucosamine(2-) | cytosol | 2.7.7.23 | 1158555.3.456_5_4.peg | -
UDP-N-acetylglucosamine 2-epimerase | UDP-N-acetyl-alpha-D-glucosamine(2-) <=> UDP-N-acetyl-D-mannosamine | cytosol | 5.1.3.14 | - | -
beta-1,4-N-acetylmannosaminyltransferase | UDP-N-acetyl-D-mannosamine + Undecaprenyl diphospho N-acetyl-glucosamine <=> N-Acetyl-beta-D-mannosaminyl-1,4-N-acetyl-D- glucosaminyldiphosphoundecaprenol + H+ + UDP | cytosol | 2.4.1.187 | - | -
UDP-N-Acetylglucosamine 4-Epimerase | UDP-N-acetyl-alpha-D-glucosamine(2-) <=> UDP-N-acetyl-D-galactosamine(2-) | cytosol | 5.1.3.7 | UA7_RS03300 or UA7_RS08435 | -
UDP-N-acetylglucosamine 1-carboxyvinyltransferase (EC 2.5.1.7) | Phosphoenolpyruvate + UDP-N-acetyl-alpha-D-glucosamine(2-) <=> phosphate + UDP-N-acetyl-3-O-(1-carboxyvinyl)-D-glucosamine | cytosol | 2.5.1.7 | UA7_RS12720 or UA7_RS09880 | -

Subsystem: Aminosugar metabolism